52226.0 (lanl/friendlyNets): Biotin metabolism
Organism: Mitsuokella multacida
6 reactions and 1 gene.
The model file names no subsystems; reactions are grouped by the subsystem or pathway that their identifiers have in BiGG, VMH, KEGG or MetaCyc, so a group may be only a fragment of its pathway.

reaction | equation | compartment | EC | gene rule | PMID
rxn00792_c0: Biotin:CoA ligase (AMP-forming) | BIOT + ATP → PPi + Biotinyl-5-AMP | cytosol | 6.2.1.11, 6.3.4.10, 6.3.4.11 | WP_118175518.1 | -
rxn06864_c0: Biotinyl-5'-AMP:apo-[carboxylase] ligase (AMP-forming) | Biotinyl-5-AMP + Apo-[carboxylase] ⇌ AMP + H+ + Holo-[carboxylase] | cytosol | 6.3.4.10, 6.3.4.11, 6.3.4.15 | WP_118175518.1 | -
rxn16573_c0: pimelyl-[acyl-carrier protein] methyl ester hydrolase | O-[S-(6-methoxycarbonylhexanoyl)pantetheine-4'-phosphoryl]-L-serine(1-) residue + H2O → Methanol + 7-Hydroxy-7-oxoheptanoyl-[acyl-carrier protein] | cytosol | 3.1.1.85 | - | -
rxn21864_c0: RXN-11484 | L-Alanine + H+ + 7-Hydroxy-7-oxoheptanoyl-[acyl-carrier protein] → CO2 + 8-Amino-7-oxononanoate + ACP | cytosol | 2.3.1.47 | - | -
rxn02312_c0: S-Adenosyl-L-methionine:8-amino-7-oxononanoate aminotransferase | 8-Amino-7-oxononanoate + S-Adenosyl-L-methionine → 7-8-Diaminononanoate + S-Adenosyl-4-methylthio-2-oxobutanoate | cytosol | 2.6.1.62 | - | -
rxn02277_c0: 7,8-Diaminononanoate:carbon-dioxide cyclo-ligase | ATP + CO2 + 7-8-Diaminononanoate → ADP + Phosphate + 3 H+ + Dethiobiotin | cytosol | 6.3.3.3 | - | -